Vitamin B2 metabolism in Helicobacter pylori F57
Subsystem of AGORA2 Helicobacter pylori F57, a genome-scale metabolic model of Helicobacter pylori F57, version 2.01. It holds 11 reactions and 12 genes.
Reactions are grouped by the subsystem they have in other AGORA2 strains.

1. 3,4-Dihydroxy-2-butanone-4-phosphate synthase (DB4PS), EC 4.1.99.12
   D-ribulose 5-phosphate(2-) → 3,4-dihydroxy-2-butanone 4-phosphate + Formate + H+  (cytoplasm)
   Genes: 866346.4.883_6.peg
   MetaNetX MNXR26412

2. riboflavin synthase (RBFSa), EC 2.5.1.9
   4-(1-D-Ribitylamino)-5-aminouracil + 3,4-dihydroxy-2-butanone 4-phosphate → 6,7-Dimethyl-8-(1-D-ribityl)lumazine + 2 H2O + phosphate  (cytoplasm)
   Genes: 866346.4.2_8.peg
   MetaNetX MNXR82301

3. riboflavin synthase (RBFSb), EC 2.5.1.9
   2 6,7-Dimethyl-8-(1-D-ribityl)lumazine → 4-(1-D-Ribitylamino)-5-aminouracil + Riboflavin  (cytoplasm)
   Genes: 866346.4.1619_10.peg
   MetaNetX MNXR84099

4. Riboflavin Kinase (RBFK), EC 2.7.1.26
   ATP + Riboflavin → ADP + FMN + H+  (cytoplasm)
   Genes: 866346.4.440_17_19.peg
   KEGG R00549; MetaNetX MNXR103429

5. FMN Adenylyltransferase (FMNAT), EC 2.7.7.2
   ATP + FMN + H+ → FAD + Diphosphate  (cytoplasm)
   Genes: 866346.4.440_17_19.peg
   Rhea 17240; KEGG R00161; MetaNetX MNXR95501

6. diaminohydroxyphosphoribosylaminopryrimidine deaminase (25drapp) (DHPPDA2), EC 3.5.4.26
   2,5-Diamino-6-(ribosylamino)-4-(3H)-pyrimidinone 5-phosphate + H2O + H+ → 5-Amino-6-(5-phosphoribosylamino)uracil + Ammonium  (cytoplasm)
   Genes: 866346.4."1525_2_5.peg or 866346.4.345_4".peg

7. 5-amino-6-(5-phosphoribosylamino)uracil reductase (APRAUR), EC 1.1.1.193
   5-Amino-6-(5-phosphoribosylamino)uracil + H+ + NADPH → 5-Amino-6-(5-phosphoribitylamino)uracil + NADP+  (cytoplasm)
   Genes: 866346.4.1525_2_5.peg
   MetaNetX MNXR745

8. Ferroxidase (FERO), EC 1.16.3.1
   4 Fe2+ + 4 H+ + O2 → 4 Fe3+ + 2 H2O  (cytoplasm)
   Genes: HPF57_RS01325
   MetaNetX MNXR2250

9. GTP cyclohydrolase II (GTPCII), EC 3.5.4.25
   GTP + 3 H2O → 2,5-Diamino-6-hydroxy-4-(5-phosphoribosylamino)-pyrimidine + Formate + 2 H+ + Diphosphate  (cytoplasm)
   Genes: 866346.4."880.peg or 866346.4.883_6".peg
   MetaNetX MNXR2835

10. diaminohydroxyphosphoribosylaminopyrimidine deaminase (DHPPDA), EC 3.5.4.26
   2,5-Diamino-6-hydroxy-4-(5-phosphoribosylamino)-pyrimidine + H2O + H+ → 5-Amino-6-(5-phosphoribosylamino)uracil + Ammonium  (cytoplasm)
   Genes: HPF57_RS07310 and HPF57_RS07310
   MetaNetX MNXR82287

11. GTP diphosphokinase (GTPDPK), EC 2.7.6.5
   ATP + GTP → AMP + Guanosine 3-diphosphate 5-triphosphate + H+  (cytoplasm)
   Genes: HPF57_RS04005
   MetaNetX MNXR69192

Genes: 866346.4.1525_2_5.peg, 866346.4.883_6.peg, HPF57_RS07310, 866346.4."1525_2_5.peg, 866346.4.345_4".peg, HPF57_RS01325, 866346.4.440_17_19.peg, 866346.4."880.peg, 866346.4.883_6".peg, HPF57_RS04005, 866346.4.2_8.peg, 866346.4.1619_10.peg